Porphyrin metabolism - Alteromonas mediterranea 615
KEGG pathway amh00860
Organism: Alteromonas mediterranea 615 (Prokaryotes > Bacteria > other Gammaproteobacteria > Alteromonas)
The steps and any description are KEGG's general ones. This genome's genes are matched to them by orthology.
Class: Metabolism > Metabolism of cofactors and vitamins

Heme biosynthesis, plants and bacteria, glutamate => heme (module M00121, partly present):
(1) L-Glutamate => L-Glutamyl-tRNA(Glu). tRNA(Glu) + L-Glutamate + ATP <=> L-Glutamyl-tRNA(Glu) + Diphosphate + AMP (R05578, EC 6.1.1.17). Catalysed by glutamyl-tRNA synthetase: gltX (I633_07230).
(2) L-Glutamyl-tRNA(Glu) => (S)-4-Amino-5-oxopentanoate. Reaction R04109. No gene is listed for this step.
(3) (S)-4-Amino-5-oxopentanoate => 5-Aminolevulinate. 5-Aminolevulinate <=> (S)-4-Amino-5-oxopentanoate (R02272, EC 5.4.3.8). Catalysed by glutamate-1-semialdehyde 2,1-aminomutase: I633_02150.
(4) 5-Aminolevulinate => Porphobilinogen. 2 5-Aminolevulinate <=> Porphobilinogen + 2 H2O (R00036, EC 4.2.1.24). Catalysed by porphobilinogen synthase: I633_02570.
(5) Porphobilinogen => Hydroxymethylbilane. 4 Porphobilinogen + H2O <=> Hydroxymethylbilane + 4 Ammonia (R00084, EC 2.5.1.61). Catalysed by hydroxymethylbilane synthase: hemC (I633_00840).
(6) Hydroxymethylbilane => Uroporphyrinogen III. Hydroxymethylbilane <=> Uroporphyrinogen III + H2O (R03165, EC 4.2.1.75). Catalysed by uroporphyrinogen-III synthase: I633_00835.
(7) Uroporphyrinogen III => Coproporphyrinogen III. Reaction R03197. No gene is listed for this step.
(8) Coproporphyrinogen III => Protoporphyrinogen IX. Coproporphyrinogen III + Oxygen <=> Protoporphyrinogen IX + 2 CO2 + 2 H2O (R03220, EC 1.3.3.3). Catalysed by coproporphyrinogen III oxidase: I633_00150. Alternatively: Coproporphyrinogen III + 2 S-Adenosyl-L-methionine <=> Protoporphyrinogen IX + 2 CO2 + 2 L-Methionine + 2 5'-Deoxyadenosine (R06895, EC 1.3.98.3). Catalysed by oxygen-independent coproporphyrinogen III oxidase: I633_12180.
(9) Protoporphyrinogen IX => Protoporphyrin. Protoporphyrinogen IX + 3 Acceptor <=> Protoporphyrin + 3 Reduced acceptor (R12605, EC 1.3.99.-). Catalysed by protoporphyrinogen IX oxidase: I633_16415.
(10) Protoporphyrin => Heme. Protoporphyrin + Fe2+ <=> Heme + 2 H+ (R00310, EC 4.98.1.1). Catalysed by protoporphyrin/coproporphyrin ferrochelatase: I633_19340.

Siroheme biosynthesis, glutamyl-tRNA => siroheme (module M00846, partly present):
(1) L-Glutamyl-tRNA(Glu) => (S)-4-Amino-5-oxopentanoate. Reaction R04109. No gene is listed for this step.
(2) (S)-4-Amino-5-oxopentanoate => 5-Aminolevulinate. Reaction R02272 (I633_02150), as in step 3 of module M00121.
(3) 5-Aminolevulinate => Porphobilinogen. Reaction R00036 (I633_02570), as in step 4 of module M00121.
(4) Porphobilinogen => Hydroxymethylbilane. Reaction R00084 (hemC), as in step 5 of module M00121.
(5) Hydroxymethylbilane => Uroporphyrinogen III. Reaction R03165 (I633_00835), as in step 6 of module M00121.
(6) Uroporphyrinogen III => Precorrin 2. 2 S-Adenosyl-L-methionine + Uroporphyrinogen III <=> 2 S-Adenosyl-L-homocysteine + Precorrin 2 (R03194, EC 2.1.1.107). Catalysed by uroporphyrin-III C-methyltransferase / precorrin-2 dehydrogenase / sirohydrochlorin ferrochelatase: I633_03170; uroporphyrin-III C-methyltransferase: I633_03360.
(7) Precorrin 2 => Sirohydrochlorin. Precorrin 2 + NAD+ <=> Sirohydrochlorin + NADH + H+ (R03947, EC 1.3.1.76). Catalysed by uroporphyrin-III C-methyltransferase / precorrin-2 dehydrogenase / sirohydrochlorin ferrochelatase: I633_03170.
(8) Sirohydrochlorin => Siroheme. Siroheme + 2 H+ <=> Fe2+ + Sirohydrochlorin (R02864, EC 4.99.1.4). Catalysed by uroporphyrin-III C-methyltransferase / precorrin-2 dehydrogenase / sirohydrochlorin ferrochelatase: I633_03170.

Further reactions:
  Hydrogenobyrinate a,c diamide => Cob(II)yrinate a,c diamide. Hydrogenobyrinate a,c diamide + Cobalt ion + ATP + H2O <=> Cob(II)yrinate a,c diamide + Orthophosphate + ADP + H+ (R05227, EC 6.6.1.2). Catalysed by cobaltochelatase CobS: I633_22256.
  Cob(II)yrinate a,c diamide => Adenosyl cobyrinate a,c diamide. 2 ATP + 2 Cob(II)yrinate a,c diamide + [Reduced NADPH---hemoprotein reductase] <=> 2 Triphosphate + 2 Adenosyl cobyrinate a,c diamide + [Oxidized NADPH---hemoprotein reductase] (R12184, EC 2.5.1.17). Catalysed by cob(I)alamin adenosyltransferase: I633_08510.
  Adenosyl cobyrinate hexaamide => Adenosyl cobinamide. ATP + Adenosyl cobyrinate hexaamide + (R)-1-Aminopropan-2-ol <=> ADP + Orthophosphate + Adenosyl cobinamide (R07302, EC 6.3.1.10). Catalysed by adenosylcobinamide-phosphate synthase: I633_16255.
  Adenosyl cobyrinate hexaamide => Adenosyl cobinamide phosphate. Adenosyl cobyrinate hexaamide + D-1-Aminopropan-2-ol O-phosphate + ATP <=> Adenosyl cobinamide phosphate + ADP + Orthophosphate (R06529, EC 6.3.1.10). Catalysed by adenosylcobinamide-phosphate synthase: I633_16255.
  Coproporphyrin III => Fe-coproporphyrin III. Fe-coproporphyrin III + 2 H+ <=> Coproporphyrin III + Fe2+ (R11329, EC 4.99.1.9). Catalysed by protoporphyrin/coproporphyrin ferrochelatase: I633_19340.
  Cob(I)yrinate a,c diamide => Adenosyl cobyrinate a,c diamide. Cob(I)yrinate a,c diamide + ATP <=> Adenosyl cobyrinate a,c diamide + Triphosphate (R05220, EC 2.5.1.17). Catalysed by cob(I)alamin adenosyltransferase: I633_08510.
  Fe2+ => Fe3+. Oxygen + 4 Fe2+ + 4 H+ <=> 4 Fe3+ + 2 H2O (R00078, EC 1.16.3.1). Catalysed by bacterioferritin: I633_11145, I633_11150.
  Heme => Heme O. Heme + H2O + trans,trans-Farnesyl diphosphate <=> Heme O + Diphosphate (R07411, EC 2.5.1.141). Catalysed by heme o synthase: I633_20210, I633_20930.
  Heme O => Heme A. Heme O + H2O + 2 Acceptor <=> Heme A + 2 Reduced acceptor (R07412, EC 1.17.99.9). Catalysed by heme a synthase: I633_20935.
  Heme => Biliverdin-IX-delta + Fe2+. Heme + 3 Reduced acceptor + 3 Oxygen <=> Biliverdin-IX-delta + CO + Fe2+ + 3 Acceptor + 3 H2O (R11816, EC 1.14.99.58). Catalysed by heme oxygenase (biliverdin-IX-beta and delta-forming): I633_16845.
  Heme => Biliverdin-IX-beta + Fe2+. Heme + 3 Reduced acceptor + 3 Oxygen <=> Biliverdin-IX-beta + CO + Fe2+ + 3 Acceptor + 3 H2O (R11817, EC 1.14.99.58). Catalysed by heme oxygenase (biliverdin-IX-beta and delta-forming): I633_16845.
  Cob(I)alamin => Cobamide coenzyme. ATP + Cob(I)alamin <=> Triphosphate + Cobamide coenzyme (R01492, EC 2.5.1.17). Catalysed by cob(I)alamin adenosyltransferase: I633_08510.
  Cobinamide => Adenosyl cobinamide. ATP + Cobinamide <=> Triphosphate + Adenosyl cobinamide (R07268, EC 2.5.1.17). Catalysed by cob(I)alamin adenosyltransferase: I633_08510.
